One subsystem of . (ModelSEED/MicrobiomeNotebooks), a genome-scale metabolic model of Roseburia inulinivorans DSM 16841: 6 reactions.
The model file names no subsystems; reactions are grouped by the subsystem or pathway that their identifiers have in BiGG, VMH, KEGG or MetaCyc, so a group may be only a fragment of its pathway.

reaction | equation | compartment | EC | gene rule | PMID
rxn43971_c0 | 2 Glyceraldehyde3-phosphate => (4-formyl-2-furyl)methyl phosphate + 2 H2O + Phosphate | cytosol | 4.2.3.153 | - | -
rxn47122_c0 | L-Alanine + (4-formyl-2-furyl)methyl phosphate => 2-methylamine-furan phosphate + Pyruvate | cytosol | 2.6.1.108 | - | -
rxn48557_c0 | ATP + H+ + 2-methylamine-furan phosphate => 5-(aminomethyl)-3-furanmethanol diphosphate + ADP | cytosol | 2.7.4.31 | - | -
rxn41725_c0 | (2S)-2-azaniumyl-5-{[2-(4-hydroxyphenyl)ethyl]amino}-5-oxopentanoate + 5-(aminomethyl)-3-furanmethanol diphosphate => PPi + H+ + (2S)-2-azaniumyl-5-{[2-(4-{[5-(azaniumylmethyl)furan-3-yl]methoxy}phenyl)ethyl]amino}-5-oxopentanoate | cytosol | 2.5.1.131 | - | -
rxn42902_c0 | (2S)-2-azaniumyl-5-{[2-(4-{[5-(azaniumylmethyl)furan-3-yl]methoxy}phenyl)ethyl]amino}-5-oxopentanoate + 2 L-Glutamate => 2 H2O + methanofuran b | cytosol | - | - | -
rxn47516_c0 | ATP + L-Glutamate + Tyramine => (2S)-2-azaniumyl-5-{[2-(4-hydroxyphenyl)ethyl]amino}-5-oxopentanoate + ADP + Phosphate + H+ | cytosol | 6.3.4.24 | - | -

Subsystem: methanofuran biosynthesis